stearate biosynthesis IV in an organism or community that the file does not name
Subsystem of Oscillatoria-nigro-viridis (paromita98/RECONSTRUCTION-OF-GENOME-SCALE-METABOLIC-MODEL), a genome-scale metabolic model of an organism or community that the file does not name. It holds 82 reactions and 6 genes.

1. Butanoate:CoA ligase (AMP-forming), EC 6.2.1.3
   ATP + CoA + Butyrate → PPi + H+ + AMP + Butyryl-CoA  (cytosol)

2. Palmitate:CoA ligase (AMP-forming), EC 6.2.1.3
   ATP + CoA + Palmitate → PPi + H+ + AMP + Palmitoyl-CoA  (cytosol)

3. FACOAL140(ISO), EC 6.2.1.3
   ATP + CoA + fa1 → PPi + AMP + fa1coa  (cytosol)

4. FACOAL150(anteiso), EC 6.2.1.3
   ATP + CoA + fa4 → PPi + AMP + fa4coa  (cytosol)

5. FACOAL150(ISO), EC 6.2.1.3
   ATP + CoA + fa3 → PPi + AMP + fa3coa  (cytosol)

6. FACOAL160(ISO), EC 6.2.1.3
   ATP + CoA + fa6 → PPi + AMP + fa6coa  (cytosol)

7. FACOAL170(anteiso), EC 6.2.1.3
   ATP + CoA + fa12 → PPi + AMP + fa12coa  (cytosol)

8. FACOAL170(ISO), EC 6.2.1.3
   ATP + CoA + fa11 → PPi + AMP + fa11coa  (cytosol)

9. (3R)-3-Hydroxybutanoyl-[acyl-carrier-protein] hydro-lyase, EC 4.2.1.59, 4.2.1.58, 4.2.1.60, 4.2.1.61
   (R)-3-Hydroxybutanoyl-[acyl-carrier protein] → H2O + But-2-enoyl-[acyl-carrier protein]  (cytosol)

10. 3-hydroxyacyl-[acyl-carrier-protein] dehydratase (n-C4:0), EC 4.2.1.59, 4.2.1.58, 4.2.1.60, 4.2.1.61
   (R)-3-Hydroxyacyl-[acyl-carrier protein] ⇌ H2O + But-2-enoyl-[acyl-carrier protein]  (cytosol)

11. (3R)-3-Hydroxybutanoyl-[acyl-carrier-protein] hydro-lyase, EC 2.3.1.86
   D-3-Hydroxyhexanoyl-[acp] ⇌ H2O + (2E)-Hexenoyl-[acp]  (cytosol)

12. (3R)-3-Hydroxypalmitoyl-[acyl-carrier-protein] hydro-lyase, EC 2.3.1.86
   R-3-hydroxypalmitoyl-acyl-carrierprotein- ⇌ H2O + (2E)-Hexadecenoyl-[acp]  (cytosol)

13. (3R)-3-Hydroxybutanoyl-[acyl-carrier-protein] hydro-lyase, EC 2.3.1.86
   (R)-3-Hydroxyoctanoyl-[acyl-carrier protein] → H2O + (2E)-Octenoyl-[acp]  (cytosol)

14. (3R)-3-Hydroxypalmitoyl-[acyl-carrier-protein] hydro-lyase, EC 2.3.1.86
   HMA ⇌ H2O + (2E)-Tetradecenoyl-[acp]  (cytosol)

15. (3R)-3-Hydroxypalmitoyl-[acyl-carrier-protein]:NADP+ oxidoreductase, EC 1.1.1.100
   NADP + R-3-hydroxypalmitoyl-acyl-carrierprotein- ⇌ H+ + NADPH + 3-oxohexadecanoyl-acp  (cytosol)
   Genes: NC_019729_1_5991092_5991823

16. (3R)-3-Hydroxyhexanoyl-[acyl-carrier-protein]:NADP+ oxidoreductase, EC 1.1.1.100
   NADP + D-3-Hydroxyhexanoyl-[acp] ⇌ H+ + NADPH + 3-Oxohexanoyl-[acp]  (cytosol)
   Genes: NC_019729_1_5991092_5991823

17. (3R)-3-Hydroxybutanoyl-[acyl-carrier protein]:NADP+ oxidoreductase, EC 1.1.1.100
   NADP + (R)-3-Hydroxybutanoyl-[acyl-carrier protein] ⇌ H+ + NADPH + Acetoacetyl-ACP  (cytosol)
   Genes: NC_019729_1_5991092_5991823

18. (3R)-3-Hydroxydodecanoyl-[acyl-carrier-protein]:NADP+ oxidoreductase, EC 1.1.1.100
   NADP + D-3-Hydroxydodecanoyl-[acp] ⇌ H+ + NADPH + 3-oxododecanoyl-acp  (cytosol)
   Genes: NC_019729_1_5991092_5991823

19. (3R)-3-Hydroxyoctanoyl-[acyl-carrier-protein]:NADP+ oxidoreductase, EC 1.1.1.100
   NADP + (R)-3-Hydroxyoctanoyl-[acyl-carrier protein] ⇌ H+ + NADPH + 3-oxooctanoyl-acp  (cytosol)
   Genes: NC_019729_1_5991092_5991823

20. (3R)-3-Hydroxytetradecanoyl-[acyl-carrier-protein]:NADP+ oxidoreductase, EC 1.1.1.100
   NADP + HMA ⇌ H+ + NADPH + 3-oxotetradecanoyl-acp  (cytosol)
   Genes: NC_019729_1_5991092_5991823

21. Octanoyl-[acyl-carrier protein]:malonyl-[acyl-carrier-protein] C-acyltransferase (decarboxylating), EC 2.3.1.179, 2.3.1.41
   H+ + Octanoyl-ACP + Malonyl-acyl-carrierprotein- → CO2 + 3-oxodecanoyl-acp + ACP  (cytosol)
   Genes: NC_019729_1_1586408_1585446 or NC_019729_1_2585657_2584425

22. (3R)-3-Hydroxydecanoyl-[acyl-carrier-protein]:NADP+ oxidoreductase, EC 1.1.1.100
   H+ + NADPH + 3-oxodecanoyl-acp → NADP + (R)-3-Hydroxydecanoyl-[acyl-carrier protein]  (cytosol)
   Genes: NC_019729_1_5991092_5991823

23. (3R)-3-Hydroxybutanoyl-[acyl-carrier-protein] hydro-lyase, EC 2.3.1.86
   (R)-3-Hydroxydecanoyl-[acyl-carrier protein] ⇌ H2O + (2E)-Decenoyl-[acp]  (cytosol)

24. Tetradecanoyl-[acyl-carrier protein]:malonyl-[acyl-carrier-protein] C-acyltransferase (decarboxylating), EC 2.3.1.179, 2.3.1.41
   H+ + Myristoyl-ACP + Malonyl-acyl-carrierprotein- → CO2 + 3-oxohexadecanoyl-acp + ACP  (cytosol)
   Genes: NC_019729_1_1586408_1585446 or NC_019729_1_2585657_2584425

25. dodecanoyl-[acyl-carrier-protein]:malonyl-[acyl-carrier-protein] C-acyltransferase (decarboxylating), EC 2.3.1.179, 2.3.1.41
   H+ + Dodecanoyl-ACP + Malonyl-acyl-carrierprotein- → CO2 + 3-oxotetradecanoyl-acp + ACP  (cytosol)
   Genes: NC_019729_1_1586408_1585446 or NC_019729_1_2585657_2584425

26. butyryl-[acyl-carrier protein]:malonyl-[acyl-carrier-protein] C-acyltransferase (decarboxylating), EC 2.3.1.179, 2.3.1.41
   H+ + Butyryl-ACP + Malonyl-acyl-carrierprotein- → CO2 + 3-Oxohexanoyl-[acp] + ACP  (cytosol)
   Genes: NC_019729_1_1586408_1585446 or NC_019729_1_2585657_2584425

27. Decanoyl-[acyl-carrier protein]:malonyl-[acyl-carrier-protein] C-acyltransferase (decarboxylating), EC 2.3.1.179, 2.3.1.41
   H+ + Decanoyl-ACP + Malonyl-acyl-carrierprotein- → CO2 + 3-oxododecanoyl-acp + ACP  (cytosol)
   Genes: NC_019729_1_1586408_1585446 or NC_019729_1_2585657_2584425

28. hexanoyl-[acyl-carrier protein]:malonyl-[acyl-carrier-protein] C-acyltransferase (decarboxylating), EC 2.3.1.179, 2.3.1.41
   H+ + Hexanoyl-ACP + Malonyl-acyl-carrierprotein- → CO2 + 3-oxooctanoyl-acp + ACP  (cytosol)
   Genes: NC_019729_1_1586408_1585446 or NC_019729_1_2585657_2584425

29. Dodecanoyl-[acyl-carrier-protein] hydrolase, EC 3.1.2.21
   H2O + Dodecanoyl-ACP → H+ + ACP + ddca  (cytosol)
   Genes: NC_019729_1_3265960_3268197 or NC_019729_1_4676274_4674046 or NC_019763_1_259536_257080

30. acyl-coenzyme A ligase, EC 6.2.1.3
   ATP + CoA + ddca → PPi + H+ + AMP + Lauroyl-CoA  (cytosol)

31. (3R)-3-Hydroxypalmitoyl-[acyl-carrier protein] hydro-lyase, EC 4.2.1.59, 4.2.1.58, 4.2.1.60, 4.2.1.61
   R-3-hydroxypalmitoyl-acyl-carrierprotein- ⇌ H2O + 2-Hexadecenoyl-[acyl-carrier protein]  (cytosol)

32. 3-oxoacyl-[acyl-carrier-protein] synthase (n-C12:1), EC 2.3.1.179, 2.3.1.41
   H+ + Malonyl-acyl-carrierprotein- + cis-dec-3-enoyl-[acyl-carrier protein] → CO2 + ACP + 3-oxo-cis-dodec-5-enoyl-[acyl-carrier protein]  (cytosol)
   Genes: NC_019729_1_2585657_2584425

33. 3-oxoacyl-[acyl-carrier-protein] reductase (n-C12:1), EC 1.1.1.100
   H+ + NADPH + 3-oxo-cis-dodec-5-enoyl-[acyl-carrier protein] ⇌ NADP + (R)-3-hydroxy-cis-dodec-5-enoyl-[acyl-carrier protein]  (cytosol)
   Genes: NC_019729_1_5991092_5991823

34. 3-hydroxyacyl-[acyl-carrier-protein] dehydratase (n-C12:1), EC 4.2.1.59, 4.2.1.58, 4.2.1.60, 4.2.1.61
   (R)-3-hydroxy-cis-dodec-5-enoyl-[acyl-carrier protein] → H2O + trans-3-cis-5-dodecenoyl-[acyl-carrier protein]  (cytosol)

35. 3-oxoacyl-[acyl-carrier-protein] synthase (n-C14:1), EC 2.3.1.179, 2.3.1.41
   H+ + Malonyl-acyl-carrierprotein- + cis-dodec-5-enoyl-[acyl-carrier protein] → CO2 + ACP + 3-oxo-cis-myristol-7-eoyl-[acyl-carrier protein]  (cytosol)
   Genes: NC_019729_1_2585657_2584425

36. 3-oxoacyl-[acyl-carrier-protein] reductase (n-C14:1), EC 1.1.1.100
   H+ + NADPH + 3-oxo-cis-myristol-7-eoyl-[acyl-carrier protein] ⇌ NADP + (R)-3-hydroxy-cis-myristol-7-eoyl-[acyl-carrier protein]  (cytosol)
   Genes: NC_019729_1_5991092_5991823

37. 3-hydroxyacyl-[acyl-carrier-protein] dehydratase (n-C14:1), EC 4.2.1.59, 4.2.1.58, 4.2.1.60, 4.2.1.61
   (R)-3-hydroxy-cis-myristol-7-eoyl-[acyl-carrier protein] → H2O + trans-3-cis-7-myristoleoyl-[acyl-carrier protein]  (cytosol)

38. 3-oxoacyl-[acyl-carrier-protein] synthase (n-C16:1), EC 2.3.1.179, 2.3.1.41
   H+ + Malonyl-acyl-carrierprotein- + Tetradecenoyl-ACP → CO2 + ACP + 3-oxo-cis-palm-9-eoyl-[acyl-carrier protein]  (cytosol)
   Genes: NC_019729_1_2585657_2584425

39. 3-oxoacyl-[acyl-carrier-protein] reductase (n-C16:1), EC 1.1.1.100
   H+ + NADPH + 3-oxo-cis-palm-9-eoyl-[acyl-carrier protein] ⇌ NADP + (R)-3-hydroxy-cis-palm-9-eoyl-[acyl-carrier protein]  (cytosol)
   Genes: NC_019729_1_5991092_5991823

40. 3-hydroxyacyl-[acyl-carrier-protein] dehydratase (n-C16:1), EC 4.2.1.59, 4.2.1.58, 4.2.1.60, 4.2.1.61
   (R)-3-hydroxy-cis-palm-9-eoyl-[acyl-carrier protein] → H2O + trans-3-cis-9-palmitoleoyl-[acyl-carrier protein]  (cytosol)

41. 3-oxoacyl-[acyl-carrier-protein] synthase (n-C18:0), EC 2.3.1.179, 2.3.1.41
   H+ + Malonyl-acyl-carrierprotein- + Palmitoyl-ACP → CO2 + ACP + 3-Oxooctadecanoyl-[acyl-carrier protein]  (cytosol)
   Genes: NC_019729_1_2585657_2584425

42. 3-oxoacyl-[acyl-carrier-protein] reductase (n-C18:0), EC 1.1.1.100
   H+ + NADPH + 3-Oxooctadecanoyl-[acyl-carrier protein] ⇌ NADP + R-3-Hydroxyoctadecanoyl-acyl-carrierprotein-  (cytosol)
   Genes: NC_019729_1_5991092_5991823

43. 3-hydroxyacyl-[acyl-carrier-protein] dehydratase (n-C18:0), EC 4.2.1.59, 4.2.1.58, 4.2.1.60, 4.2.1.61
   R-3-Hydroxyoctadecanoyl-acyl-carrierprotein- → H2O + trans-octadec-2-enoyl-[acyl-carrier protein]  (cytosol)

44. 3-oxoacyl-[acyl-carrier-protein] synthase (n-C18:1), EC 2.3.1.179, 2.3.1.41
   H+ + Malonyl-acyl-carrierprotein- + Hexadecenoyl-ACP → CO2 + ACP + 3-oxo-cis-vacc-11-enoyl-[acyl-carrier protein]  (cytosol)
   Genes: NC_019729_1_2585657_2584425

45. 3-oxoacyl-[acyl-carrier-protein] reductase (n-C18:1), EC 1.1.1.100
   H+ + NADPH + 3-oxo-cis-vacc-11-enoyl-[acyl-carrier protein] ⇌ NADP + (R)-3-hydroxy-cis-vacc-11-enoyl-[acyl-carrier protein]  (cytosol)
   Genes: NC_019729_1_5991092_5991823

46. 3-hydroxyacyl-[acyl-carrier-protein] dehydratase (n-C18:1), EC 4.2.1.59, 4.2.1.58, 4.2.1.60, 4.2.1.61
   (R)-3-hydroxy-cis-vacc-11-enoyl-[acyl-carrier protein] → H2O + trans-3-cis-11-vacceoyl-[acyl-carrier protein]  (cytosol)

47. fatty-acyl-ACP hydrolase, EC 3.1.2.14
   H2O + Decanoyl-ACP → H+ + ACP + Decanoate  (cytosol)

48. fatty-acid--CoA ligase (decanoate), peroxisomal, EC 6.2.1.3
   ATP + CoA + Decanoate → PPi + H+ + AMP + Decanoyl-CoA  (cytosol)

49. fatty-acyl-ACP hydrolase, EC 3.1.2.14
   H2O + Myristoyl-ACP → H+ + ACP + Myristic acid  (cytosol)

50. acyl-coenzyme A ligase, EC 6.2.1.3
   ATP + CoA + Myristic acid → PPi + H+ + AMP + Myristoyl-CoA  (cytosol)

51. fatty-acyl-ACP hydrolase, EC 3.1.2.14
   H2O + Octanoyl-ACP → H+ + ACP + octanoate  (cytosol)

52. octanoyl-CoA ligase, EC 6.2.1.3
   ATP + CoA + octanoate → PPi + H+ + AMP + Octanoyl-CoA  (cytosol)

53. fatty-acid-CoA ligase (decanoate transport via vectoral Co-A coupling), EC 6.2.1.3
   ATP [cytosol] + CoA [cytosol] + H+ [extracellular space] + Decanoate [extracellular space] → PPi [cytosol] + 2 H+ [cytosol] + AMP [cytosol] + Decanoyl-CoA [cytosol]

54. fatty-acid-CoA ligase (dodecanoate transport via vectoral Co-A coupling), EC 6.2.1.3
   ATP [cytosol] + CoA [cytosol] + H+ [extracellular space] + ddca [extracellular space] → PPi [cytosol] + 2 H+ [cytosol] + AMP [cytosol] + Lauroyl-CoA [cytosol]

55. fatty-acid-CoA ligase (tetradecanoate transport via vectoral Co-A coupling), EC 6.2.1.3
   ATP [cytosol] + CoA [cytosol] + H+ [extracellular space] + Myristic acid [extracellular space] → PPi [cytosol] + 2 H+ [cytosol] + AMP [cytosol] + Myristoyl-CoA [cytosol]

56. fatty-acid-CoA ligase (tetradecenoate transport via vectoral Co-A coupling), EC 6.2.1.3
   ATP [cytosol] + CoA [cytosol] + H+ [extracellular space] + tetradecenoate [extracellular space] → PPi [cytosol] + H+ [cytosol] + AMP [cytosol] + Tetradecenoyl-CoA [cytosol]

57. fatty-acid-CoA ligase (hexadecanoate transport via vectoral Co-A coupling), EC 6.2.1.3
   ATP [cytosol] + CoA [cytosol] + H+ [extracellular space] + Palmitate [extracellular space] → PPi [cytosol] + 2 H+ [cytosol] + AMP [cytosol] + Palmitoyl-CoA [cytosol]

58. fatty-acid-CoA ligase (hexadecenoate transport via vectoral Co-A coupling), EC 6.2.1.3
   ATP [cytosol] + CoA [cytosol] + H+ [extracellular space] + hexadecenoate [extracellular space] → PPi [cytosol] + H+ [cytosol] + AMP [cytosol] + Hexadecenoyl-CoA [cytosol]

59. fatty-acid-CoA ligase (octadecanoate transport via vectoral Co-A coupling), EC 6.2.1.3
   ATP [cytosol] + CoA [cytosol] + H+ [extracellular space] + ocdca [extracellular space] → PPi [cytosol] + 2 H+ [cytosol] + AMP [cytosol] + strcoa [cytosol]

60. fatty-acid-CoA ligase (octadecenoate transport via vectoral Co-A coupling), EC 6.2.1.3
   ATP [cytosol] + CoA [cytosol] + H+ [extracellular space] + octadecenoate [extracellular space] → PPi [cytosol] + H+ [cytosol] + AMP [cytosol] + Octadecenoyl-CoA [cytosol]

61. fatty-acid-CoA ligase (hexanoate transport via vectoral Co-A coupling), EC 6.2.1.3
   ATP [cytosol] + CoA [cytosol] + H+ [extracellular space] + Hexanoate [extracellular space] → PPi [cytosol] + 2 H+ [cytosol] + AMP [cytosol] + Hexanoyl-CoA [cytosol]

62. fatty-acid-CoA ligase (octanoate transport via vectoral Co-A coupling), EC 6.2.1.3
   ATP [cytosol] + CoA [cytosol] + H+ [extracellular space] + octanoate [extracellular space] → PPi [cytosol] + 2 H+ [cytosol] + AMP [cytosol] + Octanoyl-CoA [cytosol]

63. fatty-acid--CoA ligase (octadecynoate), EC 6.2.1.3
   ATP + CoA + octadecynoate → PPi + AMP + Octadecynoyl-CoA  (cytosol)

64. fatty-acyl-ACP hydrolase, EC 3.1.2.14
   H2O + Octadecanoyl-ACP → H+ + ACP + ocdca  (cytosol)

65. acyl-coenzyme A ligase, EC 6.2.1.3
   ATP + CoA + ocdca → PPi + H+ + AMP + strcoa  (cytosol)

66. fatty-acid--CoA ligase (Iso-C16:1), EC 6.2.1.3
   ATP + CoA + Fatty acid (Iso-C16:1) ⇌ PPi + H+ + AMP + Iso-C16:1 CoA  (cytosol)

67. fatty-acid--CoA ligase (anteiso-C17:1), EC 6.2.1.3
   ATP + CoA + Fatty acid (Anteiso-C17:1) ⇌ PPi + H+ + AMP + Anteiso-C17:1 CoA  (cytosol)

68. fatty-acid--CoA ligase (Iso-C17:1), EC 6.2.1.3
   ATP + CoA + Fatty acid (Iso-C17:1) ⇌ PPi + H+ + AMP + Iso-C17:1 CoA  (cytosol)

69. fatty-acid--CoA ligase (Iso-C14:0), EC 6.2.1.3
   ATP + CoA + fa1 → PPi + AMP + Iso-C14:0 CoA  (cytosol)

70. fatty-acid--CoA ligase (anteiso-C15:0), EC 6.2.1.3
   ATP + CoA + fa4 → PPi + AMP + Anteiso-C15:0 CoA  (cytosol)

71. fatty-acid--CoA ligase (Iso-C15:0), EC 6.2.1.3
   ATP + CoA + fa3 → PPi + AMP + Iso-C15:0 CoA  (cytosol)

72. fatty-acid--CoA ligase (Iso-C16:0), EC 6.2.1.3
   ATP + CoA + fa6 → PPi + AMP + Iso-C16:0 CoA  (cytosol)

73. fatty-acid--CoA ligase (Iso-C17:0), EC 6.2.1.3
   ATP + CoA + fa11 → PPi + AMP + Iso-C17:0 CoA  (cytosol)

74. acyl coa transferase (c18:1(c9)), EC 6.2.1.3
   ATP + CoA + Oleate → PPi + H+ + AMP + cis-octadec-9-enoyl-coa  (cytosol)

75. b-ketoacyl synthetase (Iso-C14:0), EC 2.3.1.179, 2.3.1.41
   12 H+ + 8 NADPH + 4 Malonyl-acyl-carrierprotein- + Iso-C6:0 ACP → 4 H2O + 4 CO2 + 8 NADP + 4 ACP + Iso-C14:0 ACP  (cytosol)
   Genes: NC_019729_1_2585657_2584425

76. b-ketoacyl synthetase (Iso-C15:0), EC 2.3.1.179, 2.3.1.41
   12 H+ + 8 NADPH + 4 Malonyl-acyl-carrierprotein- + Iso-C7:0 ACP → 4 H2O + 4 CO2 + 8 NADP + 4 ACP + iso-C15:0 ACP  (cytosol)
   Genes: NC_019729_1_2585657_2584425

77. b-ketoacyl synthetase (C15:0), EC 2.3.1.179, 2.3.1.41
   15 H+ + 10 NADPH + 5 Malonyl-acyl-carrierprotein- + Fatty Acid (n-C5:0 ACP) → 5 H2O + 5 CO2 + 10 NADP + 5 ACP + pentadecanoyl-ACP (n-C15:0ACP)  (cytosol)
   Genes: NC_019729_1_2585657_2584425

78. b-ketoacyl synthetase (Iso-C16:0), EC 2.3.1.179, 2.3.1.41
   15 H+ + 10 NADPH + 5 Malonyl-acyl-carrierprotein- + Iso-C6:0 ACP → 5 H2O + 5 CO2 + 10 NADP + 5 ACP + Iso-C16:0 ACP  (cytosol)
   Genes: NC_019729_1_2585657_2584425

79. b-ketoacyl synthetase (C17:0), EC 2.3.1.179, 2.3.1.41
   18 H+ + 12 NADPH + 6 Malonyl-acyl-carrierprotein- + Fatty Acid (n-C5:0 ACP) → 6 H2O + 6 CO2 + 12 NADP + 6 ACP + heptadecanoyl-ACP (n-C17:0ACP)  (cytosol)
   Genes: NC_019729_1_2585657_2584425

80. MALONYL-ACPDECARBOX-RXN, EC 2.3.1.179, 2.3.1.41
   H+ + Malonyl-acyl-carrierprotein- → CO2 + Acetyl-ACP  (cytosol)
   Genes: NC_019729_1_2585657_2584425

81. Acyl-[acyl-carrier-protein]:malonyl-[acyl-carrier-protein] C-acyltransferase (decarboxylating), EC 2.3.1.179, 2.3.1.41
   H+ + Malonyl-acyl-carrierprotein- + Acetyl-ACP → CO2 + Acetoacetyl-ACP + ACP  (cytosol)
   Genes: NC_019729_1_1586408_1585446 or NC_019729_1_2585657_2584425

82. RXN-9548, EC 3.1.2.14
   H2O + Stearoyl-[acyl-carrier protein] → H+ + ACP + ocdca  (cytosol)